Glycine and Serine Metabolism in Yarrowia lipolytica CLIB122
Subsystem of Kavšček2015 - Genome-scale metabolic model of Yarrowia lipolytica (iMK735) (27410/group-assingment-team-10), a genome-scale metabolic model of Yarrowia lipolytica CLIB122. It holds 20 reactions and 16 genes.

1. alanine glyoxylate transaminase, EC 2.6.1.44
   L Alanine + Glyoxylate <=> Glycine + Pyruvate  (cytosol)
   Genes: YALI0E16643g

2. glycine hydroxymethyltransferase reversible, EC 2.1.2.1
   L Serine + 5 6 7 8 Tetrahydrofolate <=> Glycine + H2O + 5 10 Methylenetetrahydrofolate  (cytosol)
   Genes: YALI0D22484g and YALI0E16346g

3. Glycyl tRNA synthetase, EC 6.1.1.14
   ATP + Glycine + tRNA Gly => AMP + Glycyl tRNA Gly + Diphosphate  (cytosol)
   Genes: YALI0E14597g

4. glycine hydroxymethyltransferase reversible mitochondrial, EC 2.1.2.1
   L Serine + 5 6 7 8 Tetrahydrofolate <=> Glycine + H2O + 5 10 Methylenetetrahydrofolate  (mitochondria)
   Genes: YALI0D22484g and YALI0E16346g

5. glycine cleavage complex lipoamide mitochondrial, EC 1.4.4.2
   Glycine + H + Lipoamide <=> S aminomethyldihydrolipoamide + CO2  (mitochondria)
   Genes: YALI0A09856g

6. glycine cleavage system lipoamide irreversible mitochondrial, EC 2.1.2.10
   S aminomethyldihydrolipoamide + 5 6 7 8 Tetrahydrofolate => Dihydrolipoamide + 5 10 Methylenetetrahydrofolate + Ammonium  (mitochondria)
   Genes: YALI0F02849g

7. glycine cleavage complex lipoamide mitochondrial, EC 1.8.1.4
   Dihydrolipoamide + Nicotinamide adenine dinucleotide <=> H + Lipoamide + Nicotinamide adenine dinucleotide reduced  (mitochondria)
   Genes: YALI0D20768g

8. glycine cleavage complex lipoylprotein mitochondrial, EC 1.4.4.2
   Glycine + H + Lipoylprotein <=> S Aminomethyldihydrolipoylprotein + CO2  (mitochondria)
   Genes: YALI0A09856g

9. glycine cleavage complex lipoylprotein irreversible mitochondrial, EC 2.1.2.10
   S Aminomethyldihydrolipoylprotein + 5 6 7 8 Tetrahydrofolate => Dihydrolipolprotein + 5 10 Methylenetetrahydrofolate + Ammonium  (mitochondria)
   Genes: YALI0F02849g

10. glycine cleavage complex lipoylprotein mitochondrial, EC 1.8.1.4
   Dihydrolipolprotein + Nicotinamide adenine dinucleotide <=> H + Lipoylprotein + Nicotinamide adenine dinucleotide reduced  (mitochondria)
   Genes: YALI0D20768g

11. glycine cleavage system mitochondrial, EC 2.1.2.10
   Glycine + Nicotinamide adenine dinucleotide + 5 6 7 8 Tetrahydrofolate => CO2 + 5 10 Methylenetetrahydrofolate + Nicotinamide adenine dinucleotide reduced + Ammonium  (mitochondria)
   Genes: YALI0F02849g

12. homoserine dehydrogenase NADH irreversible, EC 1.1.1.3
   L Aspartate 4 semialdehyde + H + Nicotinamide adenine dinucleotide reduced => L Homoserine + Nicotinamide adenine dinucleotide  (cytosol)
   Genes: YALI0D01089g

13. homoserine kinase, EC 2.7.1.39
   ATP + L Homoserine => ADP + H + O Phospho L homoserine  (cytosol)
   Genes: YALI0F13453g

14. homoserine dehydrogenase NADP irreversible, EC 1.1.1.3
   L Aspartate 4 semialdehyde + H + Nicotinamide adenine dinucleotide phosphate reduced => L Homoserine + Nicotinamide adenine dinucleotide phosphate  (cytosol)
   Genes: YALI0D01089g

15. phosphoglycerate dehydrogenase, EC 1.1.1.95
   3 Phospho D glycerate + Nicotinamide adenine dinucleotide => 3 Phosphohydroxypyruvate + H + Nicotinamide adenine dinucleotide reduced  (cytosol)
   Genes: YALI0F09966g

16. phosphoserine transaminase, EC 2.6.1.52
   3 Phosphohydroxypyruvate + L Glutamate => 2 Oxoglutarate + O Phospho L serine  (cytosol)
   Genes: YALI0F06468g

17. phosphoserine phosphatase L serine, EC 3.1.3.3
   H2O + O Phospho L serine => Phosphate + L Serine  (cytosol)
   Genes: YALI0B20438g

18. cystathionine beta synthase, EC 4.2.1.22
   L Homocysteine + L Serine => L Cystathionine + H2O  (cytosol)
   Genes: YALI0D15268g

19. L serine deaminase, EC 4.3.1.17
   L Serine => Ammonium + Pyruvate  (cytosol)
   Genes: YALI0E10307g

20. Seryl tRNA synthetase, EC 6.1.1.11
   ATP + L Serine + tRNA Ser => AMP + Diphosphate + L Seryl tRNA Ser  (cytosol)
   Genes: YALI0B05918g or YALI0F02629g